Path2Models BMID000000141858: Phenylalanine metabolism
Organism: Bifidobacterium animalis subsp. lactis CNCM I-2494
5 reactions and 3 genes.
The model assigns no subsystems; reactions are grouped by the KEGG pathway of their KEGG reaction, so a group may be only a fragment of its pathway. Arrows are two-way because the pipeline did not curate directions.

reaction | equation | compartment | EC | gene rule | PMID
L-Phenylalanine:2-oxoglutarate aminotransferase | 2-oxoglutarate + L-phenylalanine <-> keto-phenylpyruvate + L-glutamate | intracellular | 2.6.1.1, 2.6.1.24, 2.6.1.42, 2.6.1.5, 2.6.1.57, 2.6.1.58, 2.6.1.60, 2.6.1.7, 2.6.1.9 | BALAC2494_01489 or BALAC2494_00869 | -
L-phenylalanine:NAD+ oxidoreductase (deaminating) | H2O + NAD(+) + L-phenylalanine <-> H(+) + NADH(2-) + NH4(+) + keto-phenylpyruvate | intracellular | 1.4.1.20, 1.4.1.9 | BALAC2494_00869 or BALAC2494_01489 | -
acetaldehyde:NAD+ oxidoreductase (CoA-acetylating) | H(+) + NADH(2-) + acetyl-CoA(4-) <-> CoA + acetaldehyde + NAD(+) | intracellular | 1.2.1.10 | BALAC2494_00754 | -
L-Phenylalanine:oxygen oxidoreductase (deaminating) | H2O + dioxygen + L-phenylalanine <-> NH4(+) + keto-phenylpyruvate + hydrogen peroxide | intracellular | 1.4.3.2 | BALAC2494_00869 or BALAC2494_01489 | -
L-phenylalanine:pyruvate aminotransferase | pyruvate + L-phenylalanine <-> keto-phenylpyruvate + L-alanine zwitterion | intracellular | 2.6.1.58 | BALAC2494_00869 or BALAC2494_01489 | -

Genes: BALAC2494_01489, BALAC2494_00869, BALAC2494_00754